Organism: Rattus norvegicus
Category: Metabolic
Propagated by homology from PW025217

## Reactions among these elements
1. Dihydroxyacetone phosphate + NADH => Glycerol 3-phosphate + NAD; catalysed by Glycerol-3-phosphate dehydrogenase [NAD(+)], cytoplasmic
2. Linoleoyl-CoA + Glycerol 3-phosphate => Coenzyme A + LysoPA(18:2(9Z,12Z)/0:0); catalysed by Glycerol-3-phosphate acyltransferase (Gpat2), glycerol-3-phosphate acyltransferase
3. LysoPA(18:2(9Z,12Z)/0:0) + Osbondoyl-CoA => Coenzyme A + PA(18:2(9Z,12Z)/22:5(4Z,7Z,10Z,13Z,16Z)); catalysed by 1-Acyl-sn-glycerol-3-phosphate acyltransferase
4. PA(18:2(9Z,12Z)/22:5(4Z,7Z,10Z,13Z,16Z)) + Water => DG(18:2(9Z,12Z)/22:5(4Z,7Z,10Z,13Z,16Z)/0:0) + Phosphate; catalysed by Phosphatidate phosphatase
5. DG(18:2(9Z,12Z)/22:5(4Z,7Z,10Z,13Z,16Z)/0:0) + Arachidonyl-CoA => TG(18:2(9Z,12Z)/22:5(4Z,7Z,10Z,13Z,16Z)/20:4(5Z,8Z,11Z,14Z)) + Coenzyme A; catalysed by Diacylglycerol O-acyltransferase

## Proteins
Glycerol-3-phosphate dehydrogenase [NAD(+)], cytoplasmic (Gpd1, Q5I0F4)

## Metabolites
Arachidonyl-CoA; Coenzyme A; DG(18:2(9Z,12Z)/22:5(4Z,7Z,10Z,13Z,16Z)/0:0); Dihydroxyacetone phosphate; Glycerol 3-phosphate; Hydrogen Ion; Linoleoyl-CoA; LysoPA(18:2(9Z,12Z)/0:0); NAD; NADH; Osbondoyl-CoA; PA(18:2(9Z,12Z)/22:5(4Z,7Z,10Z,13Z,16Z)); Phosphate; TG(18:2(9Z,12Z)/22:5(4Z,7Z,10Z,13Z,16Z)/20:4(5Z,8Z,11Z,14Z)); Water

## Summary
A triglyceride (TG, triacylglycerol, TAG, or triacylglyceride) is an ester derived from glycerol and three fatty acids. Triglycerides are the main constituents of body fat in humans and other animals, as well as vegetable fat. They are also present in the blood to enable the bidirectional transference of adipose fat and blood glucose from the liver, and are a major component of human skin oils. (Wikipedia) De novo biosynthesis of triglycerides is also known as the phosphatidic acid pathway, and it is mainly associated with the liver and adipose tissue. All membrane-localized enzymes are coloured dark green in the image. First, dihydroxyacetone phosphate (or glycerone phosphate) from glycolysis is used by the cytosolic enzyme glycerol-3-phosphate dehydrogenase [NAD(+)] to synthesize sn-glycerol 3-phosphate. Second, the mitochondrial outer membrane enzyme glycerol-3-phosphate acyltransferase esterifies an acyl-group to the sn-1 position of sn-glycerol 3-phosphate to form 1-acyl-sn-glycerol 3-phosphate (lysophosphatidic acid or LPA). The next three steps are localized to the endoplasmic reticulum membrane. The enzyme 1-acyl-sn-glycerol-3-phosphate acyltransferase converts LPA into phosphatidic acid (1,2-diacyl-sn-glycerol 3-phosphate) by esterifying an acyl-group to the sn-2 position of the glycerol backbone. Next, magnesium-dependent phosphatidate phosphatase catalyzes the conversion of phosphatidic acid into diacylglycerol. Last, the enzyme diacylglycerol O-acyltransferase synthesizes triacylglycerol from diacylglycerol and a fatty acyl-CoA.

Pathway: De Novo Triacylglycerol Biosynthesis TG(18:2(9Z,12Z)/22:5(4Z,7Z,10Z,13Z,16Z)/20:4(5Z,8Z,11Z,14Z)) (PW174742)